A KEGG organism pathway
Organism: Thalassotalea sp. LPB0316 (Prokaryotes > Bacteria > other Gammaproteobacteria > Thalassotalea)
Projected from a reference pathway through KEGG orthologs, so not all of it need apply to this organism.

Interactions and regulation (reference wiring, genes placed by orthology):
- ptsP activates LP316_06260 [ptsO] by phosphorylation.
- LP316_06260 [ptsO] activates ptsN by phosphorylation.
- Nitrogen is linked to ptsN (relation type not given).

Genes:
- ptsP (LP316_14855): phosphoenolpyruvate--protein phosphotransferase [K08484; EC 2.7.3.9]
- LP316_06260: HPr family phosphocarrier protein [K08485]
- ptsN (LP316_06270): PTS IIA-like nitrogen regulatory protein PtsN [K02806; EC 2.7.1.-]

This pathway is Phosphotransferase system (PTS) - Thalassotalea sp. LPB0316.
KEGG pathway thab02060
Class: Environmental Information Processing > Membrane transport

The phosphoenolpyruvate (PEP)-dependent phosphotransferase system (PTS) is a major mechanism used by bacteria for uptake of carbohydrates, particularly hexoses, hexitols, and disaccharides, where the source of energy is from PEP. The PTS consists of two general components, enzyme I (EI) and histidine phosphocarrier protein (HPr), and of membrane-bound sugar specific permeases (enzymes II). Each enzyme II (EII) complex consists of one or two hydrophobic integral membrane domains (domains C and D) and two hydrophilic domains (domains A and B). EII complexes may exist as distinct proteins or as a single multidomain protein. The PTS catalyzes the uptake of carbohydrates and their conversion into their respective phosphoesters during transport. There are four successive phosphoryl transfers in the PTS. Initial autophosphorylation of EI, using PEP as a substrate, is followed by transfer of the phosphoryl group from EI to HPr. EIIA catalyzes the self-phosphoryl transfer from HPr after which the phosphoryl group is transferred to histidine or cysteine residues of EIIB. The sugar is transported through the membrane-bound EIIC and is phosphorylated by the appropriate sugar-specific EIIB.
